pyrimidine ribonucleosides salvage I in an organism or community that the file does not name
Subsystem of output_orthofinder_from_ec042 (PaulineGHG/aucomana), a genome-scale metabolic model of an organism or community that the file does not name. It holds 3 reactions and 2 genes.

1. cytidine deaminase (CYTIDEAM2-RXN)
   H+ + cytidine + H2O → uridine + ammonium  (cytosol)
   Genes: ECIAI1_2220

2. uridine kinase (URIDINEKIN-RXN)
   uridine + ATP → ADP + H+ + UMP  (cytosol)
   Genes: ECIAI1_2142

3. uridine kinase (CYTIKIN-RXN)
   cytidine + ATP → CMP + ADP + H+  (cytosol)
   Genes: ECIAI1_2142

Genes: ECIAI1_2220, ECIAI1_2142